AGORA2 Lactobacillus delbrueckii subsp bulgaricus ND02: Heme synthesis
Organism: Lactobacillus delbrueckii subsp bulgaricus ND02
6 reactions.
Reactions are grouped by the subsystem they have in other AGORA2 strains.

reaction | equation | compartment | EC | gene rule | PMID
FCLTc: Ferrochelatase, Cytosol | Fe2+ + Protoporphyrin → 2 H+ + Protoheme | cytoplasm | - | - | -
G1SAT: glutamate-1-semialdehyde aminotransferase | L-Glutamate 1-semialdehyde ⇌ 5-Amino-4-oxopentanoate | cytoplasm | 5.4.3.8 | - | -
PPBNGS: Porphobilinogen Synthase | 2 5-Amino-4-oxopentanoate → 2 H2O + H+ + Porphobilinogen | cytoplasm | 4.2.1.24 | - | -
HMBS: Hydroxymethylbilane Synthase | H2O + 4 Porphobilinogen → Hydroxymethylbilane + 4 Ammonium | cytoplasm | 2.5.1.61, 4.3.1.8 | - | -
UPP3S: Uroporphyrinogen-Iii Synthase | Hydroxymethylbilane → H2O + Uroporphyrinogen III | cytoplasm | 4.2.1.75 | - | -
UPPDC1: Uroporphyrinogen Decarboxylase (Uroporphyrinogen Iii) | 4 H+ + Uroporphyrinogen III → 4 CO2 + Coproporphyrinogen III | cytoplasm | 4.1.1.37 | - | -